SRR9220757.asm1 (Gibbons-Lab/2021_microbiome_course_data): Fatty acid synthesis
Organism: an organism or community that the file does not name
4 reactions and 7 genes.
The model file names no subsystems; reactions are grouped by the subsystem or pathway that their identifiers have in BiGG, VMH, KEGG or MetaCyc, so a group may be only a fragment of its pathway.

- Dodecanoyl-ACP (n-C12:0ACP) + 2 H+ + Malonyl-[acyl-carrier protein] + NADPH → Acyl carrier protein + CO2 + H2O + NADP+ + Cis-tetradec-7-enoyl-[acyl-carrier protein] (n-C14:1) in the cytosol. Fatty acid biosynthesis (n-C14:1), encoded by (k141_34_157 and k141_34_159) or (k141_34_156 and k141_34_157 and k141_34_159).
- Acetyl-CoA + 23 H+ + 8 Malonyl CoA + 16 NADPH → 8 CO2 + 9 CoA + 7 H2O + 16 NADP+ + Octadecanoate (n-C18:0) in the cytosol. B-ketoacyl synthetase (octadecanoate) (EC 2.3.1.41), encoded by (k141_18_28 and k141_34_153 and k141_34_155 and k141_34_156 and k141_34_157) or (k141_18_38 and k141_34_153 and k141_34_155 and k141_34_156 and k141_34_157 and k141_34_159).
- Acetyl-CoA + 22 H+ + 8 Malonyl CoA + 15 NADPH → 8 CO2 + 9 CoA + 7 H2O + 15 NADP+ + Octadecenoate (n-C18:1) in the cytosol. B-ketoacyl synthetase (n-C18:1), encoded by (k141_18_28 and k141_34_153 and k141_34_155 and k141_34_156 and k141_34_157) or (k141_18_38 and k141_34_153 and k141_34_155 and k141_34_156 and k141_34_157 and k141_34_159).
- Acetyl-CoA + 19 H+ + 7 Malonyl CoA + 13 NADPH → 7 CO2 + 8 CoA + 6 H2O + Hexadecenoate (n-C16:1) + 13 NADP+ in the cytosol. B-ketoacyl synthetase (n-C16:1), encoded by (k141_18_28 and k141_34_153 and k141_34_155 and k141_34_156 and k141_34_157) or (k141_18_38 and k141_34_153 and k141_34_155 and k141_34_156 and k141_34_157 and k141_34_159).

Genes: k141_34_157, k141_34_159, k141_34_156, k141_18_28, k141_34_153, k141_34_155, k141_18_38